alpha-tomatine degradation in an organism or community that the file does not name
Subsystem of filtered-Reactions.tbl (DriesClose/Validation-PaRMMoSaHN), a genome-scale metabolic model of an organism or community that the file does not name. It holds 15 reactions and 8 genes.

1. cellobiose glucohydrolase, EC 3.2.1.21
   H2O + CELB => 2 beta-D-Glucose  (cytosol)
   Genes: MAHDIM_01490 or MAHDIM_02715 or MAHDIM_03345 or MAHDIM_04840 or MAHDIM_07670 or MAHDIM_07930 or MAHDIM_08090 or MAHDIM_09415

2. cellobiose glucohydrolase, EC 3.2.1.21
   H2O + CELB => 2 D-Glucose  (cytosol)
   Genes: MAHDIM_01490 or MAHDIM_02715 or MAHDIM_03345 or MAHDIM_04840 or MAHDIM_07670 or MAHDIM_07930 or MAHDIM_08090 or MAHDIM_09415

3. beta-glucosidase (methyl-alpha-D-glucoside), EC 3.2.1.21
   H2O + alpha-Methyl-D-glucoside <=> D-Glucose + Methanol  (cytosol)
   Genes: MAHDIM_01490 or MAHDIM_02715 or MAHDIM_03345 or MAHDIM_04840 or MAHDIM_07670 or MAHDIM_07930 or MAHDIM_08090 or MAHDIM_09415

4. beta-glucosidase, EC 3.2.1.21
   H2O + beta-Methylglucoside <=> D-Glucose + Methanol  (cytosol)
   Genes: MAHDIM_01490 or MAHDIM_02715 or MAHDIM_03345 or MAHDIM_04840 or MAHDIM_07670 or MAHDIM_07930 or MAHDIM_08090 or MAHDIM_09415

5. beta-D-Glucosyl-2-coumarinate glucohydrolase, EC 3.2.1.21
   H2O + beta-D-Glucosyl-2-coumarinate => D-Glucose + 2-Coumarinate  (cytosol)
   Genes: MAHDIM_01490 or MAHDIM_02715 or MAHDIM_03345 or MAHDIM_04840 or MAHDIM_07670 or MAHDIM_07930 or MAHDIM_08090 or MAHDIM_09415

6. D-Glucoside glucohydrolase, EC 3.2.1.21
   H2O + D-Glucoside => D-Glucose + ROH  (cytosol)
   Genes: MAHDIM_01490 or MAHDIM_02715 or MAHDIM_03345 or MAHDIM_04840 or MAHDIM_07670 or MAHDIM_07930 or MAHDIM_08090 or MAHDIM_09415

7. Cyanoglycoside glucohydrolase, EC 3.2.1.21
   H2O + Cyanoglycoside => D-Glucose + Cyanohydrin  (cytosol)
   Genes: MAHDIM_01490 or MAHDIM_02715 or MAHDIM_03345 or MAHDIM_04840 or MAHDIM_07670 or MAHDIM_07930 or MAHDIM_08090 or MAHDIM_09415
   KEGG R04949; MetaNetX MNXR109242

8. cellobiose glucohydrolase, EC 3.2.1.21
   H2O + beta-Cellobiose => 2 beta-D-Glucose  (cytosol)
   Genes: MAHDIM_01490 or MAHDIM_02715 or MAHDIM_03345 or MAHDIM_04840 or MAHDIM_07670 or MAHDIM_07930 or MAHDIM_08090 or MAHDIM_09415

9. cellobiose glucohydrolase, EC 3.2.1.21
   H2O + alpha-Cellobiose => 2 ALPHA-D-GLUCOSE  (cytosol)
   Genes: MAHDIM_01490 or MAHDIM_02715 or MAHDIM_03345 or MAHDIM_04840 or MAHDIM_07670 or MAHDIM_07930 or MAHDIM_08090 or MAHDIM_09415

10. Cyanoglycoside glucohydrolase, EC 3.2.1.21
   H2O + Cyanoglycoside => beta-D-Glucose + Cyanohydrin  (cytosol)
   Genes: MAHDIM_01490 or MAHDIM_02715 or MAHDIM_03345 or MAHDIM_04840 or MAHDIM_07670 or MAHDIM_07930 or MAHDIM_08090 or MAHDIM_09415

11. Cyanoglycoside glucohydrolase, EC 3.2.1.21
   H2O + Cyanoglycoside => Cyanohydrin + ALPHA-D-GLUCOSE  (cytosol)
   Genes: MAHDIM_01490 or MAHDIM_02715 or MAHDIM_03345 or MAHDIM_04840 or MAHDIM_07670 or MAHDIM_07930 or MAHDIM_08090 or MAHDIM_09415

12. beta-D-Glucosyl-2-coumarinate glucohydrolase, EC 3.2.1.21
   H2O + beta-D-Glucosyl-2-coumarinate => beta-D-Glucose + 2-Coumarinate  (cytosol)
   Genes: MAHDIM_01490 or MAHDIM_02715 or MAHDIM_03345 or MAHDIM_04840 or MAHDIM_07670 or MAHDIM_07930 or MAHDIM_08090 or MAHDIM_09415

13. beta-D-Glucosyl-2-coumarinate glucohydrolase, EC 3.2.1.21
   H2O + beta-D-Glucosyl-2-coumarinate => 2-Coumarinate + ALPHA-D-GLUCOSE  (cytosol)
   Genes: MAHDIM_01490 or MAHDIM_02715 or MAHDIM_03345 or MAHDIM_04840 or MAHDIM_07670 or MAHDIM_07930 or MAHDIM_08090 or MAHDIM_09415

14. 1,4-beta-D-Glucan glucohydrolase, EC 3.2.1.21
   H2O + Cellulose => beta-D-Glucose  (cytosol)
   Genes: MAHDIM_01490 or MAHDIM_02715 or MAHDIM_03345 or MAHDIM_04840 or MAHDIM_07670 or MAHDIM_07930 or MAHDIM_08090 or MAHDIM_09415

15. Extracellular cellulose degradation, EC 3.2.1.21
   499 H2O + Cellulose-e0 => 500 D-Glucose  (extracellular space)
   Genes: MAHDIM_01490 or MAHDIM_02715 or MAHDIM_03345 or MAHDIM_04840 or MAHDIM_07670 or MAHDIM_07930 or MAHDIM_08090 or MAHDIM_09415